A KEGG organism pathway
Organism: Rhodococcus sp. DN22 (Prokaryotes > Bacteria > Actinomycetota > Rhodococcus)
The steps and any description are KEGG's general ones. This genome's genes are matched to them by orthology.
Only part of this genome's gene assignments is listed here.

Genes:
  rplA (RA302_08615): large subunit ribosomal protein L1 [K02863]
  rplJ (RA302_08625): large subunit ribosomal protein L10 [K02864]
  rplK (RA302_08610): large subunit ribosomal protein L11 [K02867]
  rplN (RA302_09335): large subunit ribosomal protein L14 [K02874]
  rplO (RA302_09380): large subunit ribosomal protein L15 [K02876]
  rplP (RA302_09320): large subunit ribosomal protein L16 [K02878]
  rplQ (RA302_09430): large subunit ribosomal protein L17 [K02879]
  rplR (RA302_09365): large subunit ribosomal protein L18 [K02881]
  rplT (RA302_15660): large subunit ribosomal protein L20 [K02887]
  rplU (RA302_18200): large subunit ribosomal protein L21 [K02888]
  rplV (RA302_09310): large subunit ribosomal protein L22 [K02890]
  rplW (RA302_09295): large subunit ribosomal protein L23 [K02892]
  rplX (RA302_09340): large subunit ribosomal protein L24 [K02895]
  RA302_21045: 50S ribosomal protein L25/general stress protein Ctc [K02897]
  rpmA (RA302_18195): large subunit ribosomal protein L27 [K02899]
  rpmB (RA302_11765): large subunit ribosomal protein L28 [K02902]
  rpmB (RA302_21455): large subunit ribosomal protein L28 [K02902]
  rpmC (RA302_09325): large subunit ribosomal protein L29 [K02904]
  rplC (RA302_09285): large subunit ribosomal protein L3 [K02906]
  rpmD (RA302_09375): large subunit ribosomal protein L30 [K02907]
  rpmF (RA302_11805): large subunit ribosomal protein L32 [K02911]
  rpmF (RA302_21440): large subunit ribosomal protein L32 [K02911]
  rpmG (RA302_08580): large subunit ribosomal protein L33 [K02913]
  rpmG (RA302_21460): large subunit ribosomal protein L33 [K02913]
  rpmH (RA302_30020): large subunit ribosomal protein L34 [K02914]
  rpmI (RA302_15665): large subunit ribosomal protein L35 [K02916]
  rpmJ (RA302_09405): large subunit ribosomal protein L36 [K02919]
  rplE (RA302_09345): large subunit ribosomal protein L5 [K02931]
  rplL (RA302_08630): large subunit ribosomal protein L7/L12 [K02935]
  rplI (RA302_28630): large subunit ribosomal protein L9 [K02939]
  rpsA (RA302_15755): small subunit ribosomal protein S1 [K02945]
  rpsK (RA302_09415): small subunit ribosomal protein S11 [K02948]
  rpsL (RA302_08830): small subunit ribosomal protein S12 [K02950]
  rpsM (RA302_09410): small subunit ribosomal protein S13 [K02952]
  rpsO (RA302_12590): small subunit ribosomal protein S15 [K02956]
  rpsP (RA302_11870): small subunit ribosomal protein S16 [K02959]
  rpsQ (RA302_09330): small subunit ribosomal protein S17 [K02961]
  rpsR (RA302_21470): small subunit ribosomal protein S18 [K02963]
  rpsR (RA302_28635): small subunit ribosomal protein S18 [K02963]
  rpsS (RA302_09305): small subunit ribosomal protein S19 [K02965]
  rpsB (RA302_12110): small subunit ribosomal protein S2 [K02967]
  rpsC (RA302_09315): small subunit ribosomal protein S3 [K02982]
  rpsD (RA302_09420): small subunit ribosomal protein S4 [K02986]
  rpsE (RA302_09370): small subunit ribosomal protein S5 [K02988]
  rpsF (RA302_28645): small subunit ribosomal protein S6 [K02990]
  rpsG (RA302_08835): small subunit ribosomal protein S7 [K02992]
  rpsH (RA302_09355): small subunit ribosomal protein S8 [K02994]
  rpsI (RA302_09500): small subunit ribosomal protein S9 [K02996]

This pathway is Ribosome - Rhodococcus sp. DN22.
KEGG pathway rhoo03010
Class: Genetic Information Processing > Translation
